A KEGG organism pathway
Organism: Battus philenor (pipe-vine swallowtail) (Eukaryotes > Animals > Insects > Lepidoptera)
Projected from a reference pathway through KEGG orthologs, so not all of it need apply to this organism.

Reaction sequence 1:
Step 1: Glycerone phosphate <=> D-Glyceraldehyde 3-phosphate. D-Glyceraldehyde 3-phosphate <=> Glycerone phosphate (R01015, EC 5.3.1.1). Catalysed by triosephosphate isomerase (TIM): Tpi (137921300).
Step 2: D-Glyceraldehyde 3-phosphate <=> 3-Phospho-D-glyceroyl phosphate. D-Glyceraldehyde 3-phosphate + Orthophosphate + NAD+ <=> 3-Phospho-D-glyceroyl phosphate + NADH + H+ (R01061, EC 1.2.1.12). Catalysed by glyceraldehyde 3-phosphate dehydrogenase (phosphorylating): 137918806.
Step 3: 3-Phospho-D-glyceroyl phosphate <=> 3-Phospho-D-glycerate. ATP + 3-Phospho-D-glycerate <=> ADP + 3-Phospho-D-glyceroyl phosphate (R01512, EC 2.7.2.3). Catalysed by phosphoglycerate kinase: Pgk (137929950).
Step 4: 3-Phospho-D-glycerate <=> 2-Phospho-D-glycerate. 2-Phospho-D-glycerate <=> 3-Phospho-D-glycerate (R01518, EC 5.4.2.11). Catalysed by 2,3-bisphosphoglycerate-dependent phosphoglycerate mutase: Pglym (137923931).
Step 5: 2-Phospho-D-glycerate <=> Phosphoenolpyruvate. 2-Phospho-D-glycerate <=> Phosphoenolpyruvate + H2O (R00658, EC 4.2.1.11). Catalysed by enolase 1/2/3: 137920936, Eno (137933125).
Step 6: Phosphoenolpyruvate => Pyruvate. ATP + Pyruvate <=> ADP + Phosphoenolpyruvate (R00200, EC 2.7.1.40). Catalysed by pyruvate kinase: 137922436, 137931459, 137931814, 137931815, 137931816.

Reaction sequence 2:
Step 1: D-Fructose 6-phosphate + D-Glyceraldehyde 3-phosphate <=> D-Erythrose 4-phosphate + D-Xylulose 5-phosphate (R01067, EC 2.2.1.1). Catalysed by transketolase: 137920430.
Step 2: D-Erythrose 4-phosphate + D-Fructose 6-phosphate <=> Sedoheptulose 7-phosphate + D-Glyceraldehyde 3-phosphate. Sedoheptulose 7-phosphate + D-Glyceraldehyde 3-phosphate <=> D-Erythrose 4-phosphate + D-Fructose 6-phosphate (R08575, EC 2.2.1.2). Catalysed by transaldolase: Taldo (137928642).
Step 3: Sedoheptulose 7-phosphate + D-Glyceraldehyde 3-phosphate <=> D-Ribose 5-phosphate + D-Xylulose 5-phosphate (R01641, EC 2.2.1.1). Catalysed by transketolase: 137920430.
Step 4: D-Xylulose 5-phosphate <=> D-Ribulose 5-phosphate. D-Ribulose 5-phosphate <=> D-Xylulose 5-phosphate (R01529, EC 5.1.3.1). Catalysed by ribulose-phosphate 3-epimerase: Rpe (137931479).
Step 5: D-Ribulose 5-phosphate <=> D-Ribose 5-phosphate. D-Ribose 5-phosphate <=> D-Ribulose 5-phosphate (R01056, EC 5.3.1.6). Catalysed by ribose 5-phosphate isomerase A: Rpi (137928800).

Reaction sequence 3:
Step 1: Oxaloacetate + Acetyl-CoA => Citrate. Citrate + CoA <=> Acetyl-CoA + H2O + Oxaloacetate (R00351, EC 2.3.3.1). Catalysed by citrate synthase: kdn (137922235), 137926150.
Step 2: Citrate => Isocitrate. Citrate <=> cis-Aconitate + H2O (R01325, EC 4.2.1.3). Catalysed by aconitate hydratase: 137927487, mAcon1 (137932009). Then: Isocitrate <=> cis-Aconitate + H2O (R01900, EC 4.2.1.3). Catalysed by aconitate hydratase: 137927487, mAcon1. Alternatively: Citrate <=> Isocitrate (R01324, EC 4.2.1.3). Catalysed by aconitate hydratase: 137927487, mAcon1.
Step 3: Isocitrate => 2-Oxoglutarate. Isocitrate + NADP+ <=> Oxalosuccinate + NADPH + H+ (R01899, EC 1.1.1.42). Catalysed by isocitrate dehydrogenase: 137929521, Idh (137930653). Then: Oxalosuccinate <=> 2-Oxoglutarate + CO2 (R00268, EC 1.1.1.42). Catalysed by isocitrate dehydrogenase: 137929521, Idh. Alternatively: Isocitrate + NADP+ <=> 2-Oxoglutarate + CO2 + NADPH + H+ (R00267, EC 1.1.1.42). Catalysed by isocitrate dehydrogenase: 137929521, Idh. Alternatively: Isocitrate + NAD+ <=> 2-Oxoglutarate + CO2 + NADH + H+ (R00709, EC 1.1.1.41). Catalysed by isocitrate dehydrogenase (NAD+): Idh3g (137922652), Idh3a (137923211), Idh3b (137925976).

Reaction sequence 4:
Step 1: 3-Phospho-D-glycerate <=> 3-Phosphonooxypyruvate. 3-Phospho-D-glycerate + NAD+ <=> 3-Phosphonooxypyruvate + NADH + H+ (R01513, EC 1.1.1.95). Catalysed by D-3-phosphoglycerate dehydrogenase / 2-oxoglutarate reductase: 137921828.
Step 2: 3-Phosphonooxypyruvate <=> O-Phospho-L-serine. O-Phospho-L-serine + 2-Oxoglutarate <=> 3-Phosphonooxypyruvate + L-Glutamate (R04173, EC 2.6.1.52). Catalysed by phosphoserine aminotransferase: Psat1 (137931529).
Step 3: O-Phospho-L-serine => L-Serine. O-Phospho-L-serine + H2O <=> L-Serine + Orthophosphate (R00582, EC 3.1.3.3). Catalysed by phosphoserine phosphatase: aay (137933258).

Reaction sequence 5:
Step 1: L-Glutamate => L-Glutamyl 5-phosphate. ATP + L-Glutamate <=> ADP + L-Glutamyl 5-phosphate (R00239, EC 2.7.2.11). Catalysed by delta-1-pyrroline-5-carboxylate synthetase: P5CS (137933675).
Step 2: L-Glutamyl 5-phosphate => L-Glutamate 5-semialdehyde. L-Glutamate 5-semialdehyde + Orthophosphate + NADP+ <=> L-Glutamyl 5-phosphate + NADPH + H+ (R03313, EC 1.2.1.41). Catalysed by delta-1-pyrroline-5-carboxylate synthetase: P5CS.
Step 3: L-Glutamate 5-semialdehyde => (S)-1-Pyrroline-5-carboxylate. L-Glutamate 5-semialdehyde <=> (S)-1-Pyrroline-5-carboxylate + H2O (R03314). Non-enzymatic.
Step 4: (S)-1-Pyrroline-5-carboxylate => L-Proline. L-Proline + NADP+ <=> (S)-1-Pyrroline-5-carboxylate + NADPH + H+ (R01251, EC 1.5.1.2). Catalysed by pyrroline-5-carboxylate reductase: P5cr-2 (137925163), P5cr (137925169).

Reaction sequence 6:
Step 1: Carbamoyl phosphate + L-Ornithine => L-Citrulline. Carbamoyl phosphate + L-Ornithine <=> Orthophosphate + L-Citrulline (R01398, EC 2.1.3.3). Catalysed by ornithine carbamoyltransferase: 137926075.
Step 2: L-Citrulline + L-Aspartate => N-(L-Arginino)succinate. ATP + L-Citrulline + L-Aspartate <=> AMP + Diphosphate + N-(L-Arginino)succinate (R01954, EC 6.3.4.5). Catalysed by argininosuccinate synthase: Ass (137929309).
Step 3: N-(L-Arginino)succinate => L-Arginine + Fumarate. N-(L-Arginino)succinate <=> Fumarate + L-Arginine (R01086, EC 4.3.2.1). Catalysed by argininosuccinate lyase: Argl (137930376).

Reaction sequence 7:
Step 1: L-Serine + L-Homocysteine => L-Cystathionine. L-Serine + L-Homocysteine <=> L-Cystathionine + H2O (R01290, EC 4.2.1.22). Catalysed by cystathionine beta-synthase: 137919692.
Step 2: L-Cystathionine => L-Cysteine. L-Cystathionine + H2O <=> L-Cysteine + Ammonia + 2-Oxobutanoate (R01001, EC 4.4.1.1). Catalysed by cystathionine gamma-lyase: Cth (137926572).

Further reactions:
- 3-Methyl-2-oxobutanoic acid <=> L-Valine. L-Valine + 2-Oxoglutarate <=> 3-Methyl-2-oxobutanoic acid + L-Glutamate (R01214, EC 2.6.1.42). Catalysed by branched-chain amino acid aminotransferase: Bcat (137928602).
- (S)-3-Methyl-2-oxopentanoic acid <=> L-Isoleucine. L-Isoleucine + 2-Oxoglutarate <=> (S)-3-Methyl-2-oxopentanoic acid + L-Glutamate (R02199, EC 2.6.1.42). Catalysed by branched-chain amino acid aminotransferase: Bcat.
- L-Threonine => 2-Oxobutanoate. L-Threonine <=> 2-Oxobutanoate + Ammonia (R00996, EC 4.3.1.19). Catalysed by threonine dehydratase: Srr (137919688), 137919696, 137919697, 137920031, 137920032.
- L-Methionine => S-Adenosyl-L-methionine. Orthophosphate + Diphosphate + S-Adenosyl-L-methionine <=> ATP + L-Methionine + H2O (R00177, EC 2.5.1.6). Catalysed by S-adenosylmethionine synthetase: Sam-S (137931872).
- N-Acetylornithine => L-Ornithine. N-Acetylornithine + H2O <=> Acetate + L-Ornithine (R00669, EC 3.5.1.14). Catalysed by aminoacylase: 137930906, 137932787, 137932860, 137933098, 137933694.
- L-Arginine => L-Ornithine + Urea. L-Arginine + H2O <=> L-Ornithine + Urea (R00551, EC 3.5.3.1). Catalysed by arginase: arg (137929631).
- D-Fructose 6-phosphate <=> D-Fructose 1,6-bisphosphate. ATP + D-Fructose 6-phosphate <=> ADP + D-Fructose 1,6-bisphosphate (R00756, EC 2.7.1.11). Catalysed by 6-phosphofructokinase 1: Pfk (137926583).
- D-Fructose 1,6-bisphosphate <=> D-Glyceraldehyde 3-phosphate. D-Fructose 1,6-bisphosphate <=> Glycerone phosphate + D-Glyceraldehyde 3-phosphate (R01068, EC 4.1.2.13). Catalysed by fructose-bisphosphate aldolase, class I: Ald1 (137923980).
- Phenylpyruvate => L-Phenylalanine. L-Phenylalanine + 2-Oxoglutarate <=> Phenylpyruvate + L-Glutamate (R00694, EC 2.6.1.1). Catalysed by aspartate aminotransferase, cytoplasmic: 137929817, Got1 (137929818); aspartate aminotransferase, mitochondrial: Got2 (137921909).
- 3-(4-Hydroxyphenyl)pyruvate => L-Tyrosine. L-Tyrosine + 2-Oxoglutarate <=> 3-(4-Hydroxyphenyl)pyruvate + L-Glutamate (R00734, EC 2.6.1.1). Catalysed by aspartate aminotransferase, cytoplasmic: 137929817, Got1; aspartate aminotransferase, mitochondrial: Got2.
- O-Acetyl-L-serine + Hydrogen sulfide => L-Cysteine. O-Acetyl-L-serine + Hydrogen sulfide <=> L-Cysteine + Acetate (R00897, EC 2.5.1.47). Catalysed by cysteine synthase: 137919292.
- D-Ribose 5-phosphate => 5-Phospho-alpha-D-ribose 1-diphosphate. ATP + D-Ribose 5-phosphate <=> AMP + 5-Phospho-alpha-D-ribose 1-diphosphate (R01049, EC 2.7.6.1). Catalysed by ribose-phosphate pyrophosphokinase: Prps (137923201), 137923268.
- Pyruvate => Oxaloacetate. ATP + Pyruvate + HCO3- <=> ADP + Orthophosphate + Oxaloacetate (R00344, EC 6.4.1.1). Catalysed by pyruvate carboxylase: PCB (137932568).
- L-Aspartate <=> Oxaloacetate. L-Aspartate + 2-Oxoglutarate <=> Oxaloacetate + L-Glutamate (R00355, EC 2.6.1.1). Catalysed by aspartate aminotransferase, cytoplasmic: 137929817, Got1; aspartate aminotransferase, mitochondrial: Got2.
- L-Aspartate => L-Asparagine. ATP + L-Aspartate + L-Glutamine + H2O <=> AMP + Diphosphate + L-Asparagine + L-Glutamate (R00578, EC 6.3.5.4). Catalysed by asparagine synthase (glutamine-hydrolysing): AsnS (137933673).
- L-Glutamate => L-Glutamine. ATP + L-Glutamate + Ammonia <=> ADP + Orthophosphate + L-Glutamine (R00253, EC 6.3.1.2). Catalysed by glutamine synthetase: 137921735, 137930316, 137930608, 137931122.
- L-Threonine <=> Glycine. L-Threonine <=> Glycine + Acetaldehyde (R00751, EC 4.1.2.48). Catalysed by threonine aldolase: 137932127.
- Glycine <=> L-Serine. 5,10-Methylenetetrahydrofolate + Glycine + H2O <=> Tetrahydrofolate + L-Serine (R00945, EC 2.1.2.1). Catalysed by glycine hydroxymethyltransferase: Shmt (137932001).
- L-Serine => Pyruvate. L-Serine <=> Pyruvate + Ammonia (R00220, EC 4.3.1.19). Catalysed by threonine dehydratase: Srr, 137919696, 137919697, 137920031, 137920032.
- 2-Oxoglutarate <=> L-Glutamate. L-Alanine + 2-Oxoglutarate <=> Pyruvate + L-Glutamate (R00258, EC 2.6.1.2). Catalysed by alanine transaminase: 137919207, 137919433, 137919567.
- (S)-1-Pyrroline-5-carboxylate => L-Proline. L-Proline + NAD+ <=> (S)-1-Pyrroline-5-carboxylate + NADH + H+ (R01248, EC 1.5.1.2). Catalysed by pyrroline-5-carboxylate reductase: P5cr-2, P5cr.
- O-Phospho-L-serine => L-Cysteine. O-Phospho-L-serine + Hydrogen sulfide <=> L-Cysteine + Orthophosphate (R07274, EC 2.5.1.47). Catalysed by cysteine synthase: 137919292.
- L-Phenylalanine => L-Tyrosine. Tetrahydrobiopterin + L-Phenylalanine + Oxygen <=> Dihydrobiopterin + L-Tyrosine + H2O (R01795, EC 1.14.16.1). Catalysed by phenylalanine-4-hydroxylase: Hn (137921719).
- L-Leucine <=> 4-Methyl-2-oxopentanoate. L-Leucine + 2-Oxoglutarate <=> 4-Methyl-2-oxopentanoate + L-Glutamate (R01090, EC 2.6.1.42). Catalysed by branched-chain amino acid aminotransferase: Bcat.

Other genes on the map:
- Gogat (137931263): glutamate synthase (NADH) [K00264; EC 1.4.1.14]

This pathway is Biosynthesis of amino acids - Battus philenor (pipe-vine swallowtail).
KEGG pathway bphi01230
Class: Pathway map

This map presents a modular architecture of the biosynthesis pathways of twenty amino acids, which may be viewed as consisting of the core part and its extensions. The core part is the KEGG module for conversion of three-carbon compounds from glyceraldehyde-3P to pyruvate, together with the pathways around serine and glycine. This KEGG module is the most conserved one in the KEGG MODULE database and is found in almost all the completely sequenced genomes. The extensions are the pathways containing the reaction modules RM001, RM033, RM032, and RM002 for biosynthesis of branched-chain amino acids (left) and basic amino acids (bottom), and the pathways for biosynthesis of histidine and aromatic amino acids (top right). It is interesting to note that the so-called essential amino acids that cannot be synthesized in human and other organisms generally appear in these extensions. Furthermore, the bottom extension of basic amino acids appears to be most divergent containing multiple pathways for lysine biosynthesis and multiple gene sets for arginine biosynthesis.

Modules complete in this genome:
- Serine biosynthesis, glycerate-3P => serine (M00020)
- Cysteine biosynthesis, homocysteine + serine => cysteine (M00338)
- Citrate cycle, first carbon oxidation, oxaloacetate => 2-oxoglutarate (M00010)
- Glycolysis, core module involving three-carbon compounds (M00002)
- PRPP biosynthesis, ribose-5P => PRPP (M00005)
- Pentose phosphate pathway, non-oxidative phase, fructose-6P => ribose-5P (M00007)
- Proline biosynthesis, glutamate => proline (M00015)
- Arginine biosynthesis, ornithine => arginine (M00844)
